One subsystem of AGORA2 Clostridioides difficile 002 P50 2011, a genome-scale metabolic model of Clostridioides difficile 002 P50 2011, version 2.01: 8 reactions and 13 genes.

- Acetyl-CoA + L-glutamate => N-acetyl-L-glutamate(2-) + CoA + H+ in the cytosol. N-acetylglutamate synthase (EC 2.3.1.1), encoded by 997827.4.2283_19_1.peg or 997827.4.2283_19_1.peg.
- N(2)-acetyl-L-ornithine + H2O <=> Acetate + Ornithine in the cytosol. Acetylornithine deacetylase, reversible (EC 3.5.1.14, 3.5.1.16), encoded by 997827.4.2281_8.peg.
- L-arginine + Glycine <=> guanidinoacetic acid + Ornithine in the cytosol. Glycine Amidinotransferase, Cytosolic (EC 2.1.4.1), encoded by HMPREF1122_RS01720 or HMPREF1122_RS13255 or HMPREF1122_RS01440 or fsa.
- Carbamoyl phosphate + Ornithine <=> L-citrulline + H+ + phosphate in the cytosol. ornithine carbamoyltransferase (EC 2.1.3.3), encoded by 997827.4.2280_21.peg.
- H+ + Ornithine => CO2 + Putrescine in the cytosol. Ornithine Decarboxylase (EC 4.1.1.17), encoded by WP_003428981.1 or HMPREF1122_RS02720 or HMPREF1122_RS07185.
- S-Adenosylmethioninamine + Putrescine => 5-Methylthioadenosine + H+ + Spermidine in the cytosol. Spermidine Synthase (EC 2.5.1.16), encoded by HMPREF1122_RS10950 or WP_004453552.1.
- 2-acetamido-5-oxopentanoate + NADP+ + phosphate <=> N-acetyl-L-gamma-glutamyl phosphate(3-) + H+ + NADPH in the cytosol. N-acetyl-g-glutamyl-phosphate reductase (EC 1.2.1.38), encoded by 997827.4.2282_5.peg.
- L-Glutamate 5-semialdehyde => 1-Pyrroline-5-carboxylate + H2O + H+ in the cytosol. L-Glutamate 5-Semialdehyde Dehydratase (Spontaneous), no gene assigned.

Subsystem: Urea cycle